C_acetobutylicum (DriesClose/Validation-PaRMMoSaHN): Bifidobacterium shunt
Organism: an organism or community that the file does not name
38 reactions and 18 genes.

- D-Glucose + ATP -> H+ + ADP + D-glucose-6-phosphate in the cytosol. ATP:D-glucose 6-phosphotransferase (EC 2.7.1.1, 2.7.1.2), encoded by BCPNCO_13295. KEGG R00299; MetaNetX MNXR100612.
- D-glucose-6-phosphate <-> D-fructose-6-phosphate in the cytosol. D-glucose-6-phosphate aldose-ketose-isomerase (EC 5.3.1.9), encoded by BCPNCO_13750. KEGG R00771; MetaNetX MNXR106678.
- D-fructose-6-phosphate + Glyceraldehyde3-phosphate <-> D-Xylulose5-phosphate + D-Erythrose4-phosphate in the cytosol. D-Fructose 6-phosphate:D-glyceraldehyde-3-phosphate glycolaldehyde transferase (EC 2.2.1.1), encoded by BCPNCO_04985 or BCPNCO_07055. KEGG R01067; MetaNetX MNXR106812.
- D-Ribulose5-phosphate <-> D-Xylulose5-phosphate in the cytosol. D-Ribulose-5-phosphate 3-epimerase (EC 5.1.3.1), encoded by BCPNCO_08930. KEGG R01529; MetaNetX MNXR104083.
- Phosphate + D-Xylulose5-phosphate -> H2O + Acetylphosphate + Glyceraldehyde3-phosphate in the cytosol. D-Xylulose 5-phosphate D-glyceraldehyde-3-phosphate-lyase (adding phosphate; acetyl-phosphate-forming) (EC 4.1.2.9), encoded by BCPNCO_07030. KEGG R01621; MetaNetX MNXR107093.
- Phosphate + NAD + Glyceraldehyde3-phosphate <-> H+ + NADH + 1,3-Bisphospho-D-glycerate in the cytosol. D-Glyceraldehyde-3-phosphate:NAD+ oxidoreductase(phosphorylating) (EC 1.2.1.12), encoded by BCPNCO_03795. KEGG R01061; MetaNetX MNXR100040.
- 3-Phosphoglycerate + ATP <-> ADP + 1,3-Bisphospho-D-glycerate in the cytosol. ATP:3-phospho-D-glycerate 1-phosphotransferase (EC 2.7.2.3), encoded by BCPNCO_03800. KEGG R01512; MetaNetX MNXR102538.
- Glyceraldehyde3-phosphate + Sedoheptulose7-phosphate <-> ribose-5-phosphate + D-Xylulose5-phosphate in the cytosol. Sedoheptulose-7-phosphate:D-glyceraldehyde-3-phosphate glycolaldehyde transferase (EC 2.2.1.1), encoded by BCPNCO_04985 or BCPNCO_07055. MetaNetX MNXR107105.
- ribose-5-phosphate <-> D-Ribulose5-phosphate in the cytosol. D-ribose-5-phosphate aldose-ketose-isomerase (EC 5.3.1.6), encoded by BCPNCO_14740. MetaNetX MNXR106809.
- alpha-D-Ribose 5-phosphate <-> D-Ribulose5-phosphate in the cytosol. D-ribose-5-phosphate aldose-ketose-isomerase (EC 5.3.1.6), encoded by BCPNCO_14740.
- ribose-5-phosphate + Aminofructose 6-phosphate <-> Sedoheptulose7-phosphate + Iminoerythrose 4-phosphate in the cytosol. sedoheptulose-7-phosphate:D-glyceraldehyde-3-phosphate glycolaldehydetransferase (EC 2.2.1.1), encoded by BCPNCO_04985 or BCPNCO_07055. MetaNetX MNXR110376.
- Glyceraldehyde3-phosphate + Sedoheptulose7-phosphate <-> D-fructose-6-phosphate + D-Erythrose4-phosphate in the cytosol. sedoheptulose-7-phosphate:D-glyceraldehyde-3-phosphate glyceronetransferase (EC 2.2.1.2), encoded by BCPNCO_07050. KEGG R08575; MetaNetX MNXR112107.
- beta-D-Glucose 6-phosphate <-> D-fructose-6-phosphate in the cytosol. beta-D-Glucose 6-phosphate ketol-isomerase (EC 5.3.1.9), encoded by BCPNCO_13750.
- Glyceraldehyde3-phosphate + 6-O-phosphonato-beta-D-fructofuranose <-> D-Xylulose5-phosphate + D-Erythrose4-phosphate in the cytosol. beta-D-Fructose 6-phosphate:D-glyceraldehyde-3-phosphate glycolaldehyde transferase (EC 2.2.1.1), encoded by BCPNCO_04985 or BCPNCO_07055.
- TPP + D-Xylulose5-phosphate <-> Glyceraldehyde3-phosphate + 2-(1,2-Dihydroxyethyl)-TPP in the cytosol. D-xylulose-5-phosphate:thiamin diphosphate glycolaldehydetransferase (EC 2.2.1.1), encoded by BCPNCO_04985 or BCPNCO_07055. KEGG R06861; MetaNetX MNXR110598.
- Glyceraldehyde3-phosphate + Sedoheptulose7-phosphate <-> D-Xylulose5-phosphate + alpha-D-Ribose 5-phosphate in the cytosol. Sedoheptulose-7-phosphate:D-glyceraldehyde-3-phosphate glycolaldehyde transferase (EC 2.2.1.1), encoded by BCPNCO_04985 or BCPNCO_07055.
- Aminofructose 6-phosphate + alpha-D-Ribose 5-phosphate <-> Sedoheptulose7-phosphate + Iminoerythrose 4-phosphate in the cytosol. sedoheptulose-7-phosphate:D-glyceraldehyde-3-phosphate glycolaldehydetransferase (EC 2.2.1.1), encoded by BCPNCO_04985 or BCPNCO_07055.
- TPP + Sedoheptulose7-phosphate <-> ribose-5-phosphate + 2-(1,2-Dihydroxyethyl)-TPP in the cytosol. D-Sedoheptulose-7-phosphate:thiamin diphosphate glycolaldehydetransferase (EC 2.2.1.1), encoded by BCPNCO_04985 or BCPNCO_07055. MetaNetX MNXR110600.
- TPP + Sedoheptulose7-phosphate <-> 2-(1,2-Dihydroxyethyl)-TPP + alpha-D-Ribose 5-phosphate in the cytosol. D-Sedoheptulose-7-phosphate:thiamin diphosphate glycolaldehydetransferase (EC 2.2.1.1), encoded by BCPNCO_04985 or BCPNCO_07055.
- ATP + Acetate <-> ADP + Acetylphosphate in the cytosol. ATP:acetate phosphotransferase (EC 2.7.2.1), encoded by BCPNCO_09000. KEGG R00315; MetaNetX MNXR95269.
- D-glucose-6-phosphate <-> beta-D-Glucose 6-phosphate in the cytosol. alpha-D-Glucose 6-phosphate ketol-isomerase (EC 5.3.1.9), encoded by BCPNCO_13750.
- 2-Phospho-D-glycerate <-> H2O + Phosphoenolpyruvate in the cytosol. 2-phospho-D-glycerate hydro-lyase (phosphoenolpyruvate-forming) (EC 4.2.1.11), encoded by BCPNCO_03815. KEGG R00658; MetaNetX MNXR97932.
- H+ + ADP + Phosphoenolpyruvate -> Pyruvate + ATP in the cytosol. ATP:pyruvate 2-O-phosphotransferase (EC 2.7.1.40), encoded by BCPNCO_02830 or BCPNCO_05470. KEGG R00200; MetaNetX MNXR103371.
- NAD + L-Lactate <-> H+ + Pyruvate + NADH in the cytosol. (S)-Lactate:NAD+ oxidoreductase (EC 1.1.1.27), encoded by BCPNCO_01485 or BCPNCO_18135. KEGG R00703; MetaNetX MNXR101040.
- H+ + Phosphoenolpyruvate + GDP -> Pyruvate + GTP in the cytosol. GTP:pyruvate 2-O-phosphotransferase (EC 2.7.1.40), encoded by BCPNCO_02830 or BCPNCO_05470. KEGG R00430; MetaNetX MNXR100460.
- H+ + Phosphoenolpyruvate + CDP -> Pyruvate + CTP in the cytosol. CTP:pyruvate 2-O-phosphotransferase (EC 2.7.1.40), encoded by BCPNCO_02830 or BCPNCO_05470. KEGG R00572; MetaNetX MNXR103373.
- H+ + UDP + Phosphoenolpyruvate -> Pyruvate + UTP in the cytosol. UTP:pyruvate 2-O-phosphotransferase (EC 2.7.1.40), encoded by BCPNCO_02830 or BCPNCO_05470. KEGG R00659; MetaNetX MNXR103372.
- H+ + Phosphoenolpyruvate + IDP -> Pyruvate + ITP in the cytosol. ITP:pyruvate 2-O-phosphotransferase (EC 2.7.1.40), encoded by BCPNCO_02830 or BCPNCO_05470. KEGG R00724; MetaNetX MNXR103374.
- H+ + Phosphoenolpyruvate + dADP -> Pyruvate + dATP in the cytosol. dATP:pyruvate 2-O-phosphotransferase (EC 2.7.1.40), encoded by BCPNCO_02830 or BCPNCO_05470. KEGG R01138; MetaNetX MNXR97145.
- H+ + Phosphoenolpyruvate + dGDP -> Pyruvate + dGTP in the cytosol. dGTP:pyruvate 2-O-phosphotransferase (EC 2.7.1.40), encoded by BCPNCO_02830 or BCPNCO_05470. KEGG R01858; MetaNetX MNXR95613.
- H+ + Phosphoenolpyruvate + NDP -> Pyruvate + NTP in the cytosol. NTP:pyruvate O2-phosphotransferase (EC 2.7.1.40), encoded by BCPNCO_02830 or BCPNCO_05470. KEGG R02320; MetaNetX MNXR107441.
- 2-Phospho-D-glycerate <-> 3-Phosphoglycerate in the cytosol. 2-Phospho-D-glycerate 2,3-phosphomutase (EC 5.4.2.12), encoded by BCPNCO_03810 or BCPNCO_14045. KEGG R01518; MetaNetX MNXR102547.
- beta-D-Glucose + ATP -> H+ + ADP + beta-D-Glucose 6-phosphate in the cytosol. ATP:beta-D-glucose 6-phosphotransferase (EC 2.7.1.1, 2.7.1.2), encoded by BCPNCO_13295. KEGG R01600; MetaNetX MNXR107081.
- NAD + 3-Mercaptolactate <-> H+ + NADH + Mercaptopyruvate in the cytosol. 3-Mercaptolactate:NAD+ oxidoreductase (EC 1.1.1.27), encoded by BCPNCO_01485 or BCPNCO_18135. KEGG R03104; MetaNetX MNXR107949.
- 3-Phospho-D-erythronate <-> H2O + Phosphoenol-4-deoxy-3-tetrulosonate in the cytosol. 3-Phospho-D-erythronate hydro-lyase (EC 4.2.1.11), encoded by BCPNCO_03815. KEGG R04206; MetaNetX MNXR108733.
- ATP + ALPHA-D-GLUCOSE -> H+ + ADP + 6-O-phosphonato-alpha-D-glucopyranose in the cytosol. ATP:alpha-D-glucose 6-phosphotransferase (EC 2.7.1.1, 2.7.1.2), encoded by BCPNCO_13295.
- 6-O-phosphonato-alpha-D-glucopyranose <-> 6-O-phosphonato-beta-D-fructofuranose in the cytosol. alpha-D-Glucose 6-phosphate ketol-isomerase (EC 5.3.1.9), encoded by BCPNCO_13750.
- L-ribulose-5-phosphate <-> L-Xylulose 5-phosphate in the cytosol. Ribulose Phosphate 3 Epimerase (EC 5.1.3.1), encoded by BCPNCO_08930.